1263000.0 (lanl/friendlyNets): ubiquinol-8 biosynthesis (eukaryotic)
Organism: Firmicutes bacterium CAG:110
3 reactions.
The model file names no subsystems; reactions are grouped by the subsystem or pathway that their identifiers have in BiGG, VMH, KEGG or MetaCyc, so a group may be only a fragment of its pathway.

1. RXN-9277 (rxn25474_c0), EC 1.14.13.-
   NADPH + O2 + H+ + 3-Octaprenyl-4-hydroxybenzoate => 3,4-dihydroxy-5-all-trans-octaprenylbenzoate + H2O + NADP  (cytosol)

2. 3-octaprenyl-4,5-dihydroxybenzoate methyltransferase (rxn22114_c0), EC 2.1.1.114
   S-Adenosyl-L-methionine + 3,4-dihydroxy-5-all-trans-octaprenylbenzoate => S-Adenosyl-homocysteine + H+ + 3-(3,7,11,15,19,23-octamethyltetracosa-2,6,10,14,18,22-hexaenyl) -4-hydroxy-5-methoxy-benzoic acid  (cytosol)

3. RXN-9283 (rxn25479_c0), EC 4.1.1.-
   3-(3,7,11,15,19,23-octamethyltetracosa-2,6,10,14,18,22-hexaenyl) -4-hydroxy-5-methoxy-benzoic acid + H+ => CO2 + 2-Octaprenyl-6-methoxyphenol  (cytosol)